One subsystem of EMBL GEMs Staphylococcus pseudintermedius HKU10 03, a genome-scale metabolic model of Staphylococcus pseudintermedius HKU10 03: 12 reactions and 14 genes.
The model file names no subsystems; reactions are grouped by the subsystem or pathway that their identifiers have in BiGG, VMH, KEGG or MetaCyc, so a group may be only a fragment of its pathway.

- CoA + S Succinyldihydrolipoamide -> Succinyl-CoA + Dihydrolipoamide in the cytosol. Oxoglutarate dehydrogenase (dihydrolipoamide S-succinyltransferase) (EC 2.3.1.61), encoded by WP_015729116.1.
- ATP + CoA + Succinate <-> ADP + Phosphate + Succinyl-CoA in the cytosol. Succinyl-CoA synthetase (ADP-forming) (EC 6.2.1.5), encoded by sucD [WP_014614090_1] and sucC [WP_015729040_1].
- 2-Demethylmenaquinol 8 + Fumarate -> 2-Demethylmenaquinone 8 + Succinate in the cytosol. Fumarate reductase (EC 1.3.99.1), no gene assigned.
- Fumarate + H2O <-> L-Malate in the cytosol. Fumarase (EC 4.2.1.2), encoded by WP_015729367.1.
- L-Malate + NAD+ <-> H+ + NADH + Oxaloacetate in the cytosol. Malate dehydrogenase (EC 1.1.1.37), encoded by P3U61_RS00545 [WP_014612768_1] or mdh [WP_014614567_1].
- Acetyl-CoA + H2O + Oxaloacetate -> Citrate + CoA + H+ in the cytosol. Citrate synthase (EC 2.3.3.3), encoded by P3U61_RS05360 [WP_014613679_1].
- Citrate <-> Isocitrate in the cytosol. Aconitase (EC 4.2.1.3), encoded by WP_015729088.1.
- Isocitrate + NADP+ <-> 2-Oxoglutarate + CO2 + NADPH in the cytosol. Isocitrate dehydrogenase (NADP) (EC 1.1.1.42), encoded by icd [WP_014613680_1].
- Citrate -> Acetate + Oxaloacetate in the cytosol. Citrate lyase (EC 4.1.3.6), no gene assigned.
- L-Malate + Ubiquinone-8 -> Oxaloacetate + Ubiquinol-8 in the cytosol. Malate dehydrogenase (ubiquinone 8 as acceptor), encoded by WP_014613089.1.
- L-Malate + Menaquinone 8 -> Menaquinol 8 + Oxaloacetate in the cytosol. Malate dehydrogenase (menaquinone 8 as acceptor), encoded by lqo [WP_014612817_1].
- FADH2 + Fumarate -> FAD + Succinate in the cytosol. Succinate dehydrogenase (EC 1.3.5.1), encoded by sdhB [WP_014614200_1] and sdhA [WP_014614201_1] and P3U61_RS08000 [WP_014614202_1].

Subsystem: Citric Acid Cycle